Amino sugar and nucleotide sugar metabolism in Staphylococcus aureus (strain ED98)
Subsystem of Path2Models BMID000000140730, a genome-scale metabolic model of Staphylococcus aureus (strain ED98). It holds 28 reactions and 30 genes.
The model assigns no subsystems; reactions are grouped by the KEGG pathway of their KEGG reaction, so a group may be only a fragment of its pathway. Arrows are two-way because the pipeline did not curate directions.

reaction | equation | compartment | EC | gene rule | PMID
MNXR37123_i: UTP:alpha-D-glucose-1-phosphate uridylyltransferase | H(+) + diphosphate(3-) + UDP-D-glucose(2-) <=> H(+) + UTP (3-) + alpha-D-glucose 1-phosphate(2-) | intracellular | 2.7.7.9 | SAAV_2565 | -
MNXR34277_i: alpha-D-Glucose 1-phosphate 1,6-phosphomutase | alpha-D-glucose 6-phosphate(2-) <=> alpha-D-glucose 1-phosphate(2-) | intracellular | 5.4.2.10, 5.4.2.2, 5.4.2.5, 5.4.2.6, 5.4.2.8 | SAAV_2558 | -
MNXR5200_i: UTP:N-acetyl-alpha-D-glucosamine-1-phosphate uridylyltransferase | H(+) + diphosphate(3-) + UDP-N-acetyl-alpha-D-glucosamine(2-) <=> H(+) + UTP (3-) + N-acetyl-alpha-D-glucosamine 1-phosphate(2-) | intracellular | 2.7.7.23 | SAAV_0446 | -
MNXR2417_i: Acetyl-CoA:D-glucosamine-1-phosphate N-acetyltransferase | H(+) + CoA + N-acetyl-alpha-D-glucosamine 1-phosphate(2-) <=> acetyl-CoA(4-) + alpha-D-glucosamine 1-phosphate(1-) | intracellular | 2.3.1.157 | SAAV_0446 | -
MNXR375_i: acetyl-CoA:D-glucosamine-6-phosphate N-acetyltransferase | H(+) + CoA + N-acetyl-D-glucosamine 6-phosphate <=> acetyl-CoA(4-) + 2-ammonio-2-deoxy-D-glucopyranose 6-phosphate(1-) | intracellular | 2.3.1.4 | SAAV_0663 | -
MNXR37162_i: L-glutamine:D-fructose-6-phosphate isomerase (deaminating) | L-glutamine zwitterion + beta-D-fructofuranose 6-phosphate(2-) <=> 2-ammonio-2-deoxy-D-glucopyranose 6-phosphate(1-) + L-glutamate | intracellular | 2.6.1.16 | SAAV_2208 or SAAV_0532 or SAAV_2258 | -
MNXR37125_i: D-glucosamine-6-phosphate aminohydrolase (ketol isomerizing) | H2O + 2-ammonio-2-deoxy-D-glucopyranose 6-phosphate(1-) <=> NH4(+) + beta-D-fructofuranose 6-phosphate(2-) | intracellular | 3.5.99.6 | SAAV_0532 or SAAV_2258 or SAAV_2208 | -
MNXR35757_i: alpha-D-Glucose 6-phosphate ketol-isomerase | beta-D-fructofuranose 6-phosphate(2-) <=> alpha-D-glucose 6-phosphate(2-) | intracellular | 5.3.1.9 | SAAV_0923 | -
MNXR15133_i: Protein-N(pai)-phosphohistidine:sugar N(pai)-phosphotransferase | 2 H(+) + alpha-D-glucose 6-phosphate(2-) + Protein histidine <=> D-glucopyranose + Protein N(pi)-phospho-L-histidine | intracellular | 2.7.1.69 | SAAV_0208 or SAAV_1405 | -
MNXR18215_i: Protein-N(pai)-phosphohistidine:sugar N(pai)-phosphotransferase | 2 H(+) + N-acetyl-beta-muramate 6-phosphate + Protein histidine <=> N-acetylmuramate + Protein N(pi)-phospho-L-histidine | intracellular | 2.7.1.69 | SAAV_1405 | -
MNXR15098_i: Protein-N(pai)-phosphohistidine:sugar N(pai)-phosphotransferase | 2 H(+) + 2-ammonio-2-deoxy-D-glucopyranose 6-phosphate(1-) + Protein histidine <=> 2-ammonio-2-deoxy-D-glucopyranose + Protein N(pi)-phospho-L-histidine | intracellular | 2.7.1.69 | SAAV_0158 or SAAV_2604 | -
MNXR15961_i: Protein-N(pai)-phosphohistidine:sugar N(pai)-phosphotransferase | 2 H(+) + N-acetyl-D-glucosamine 6-phosphate + Protein histidine <=> N-acetyl-D-glucosamine + Protein N(pi)-phospho-L-histidine | intracellular | 2.7.1.69 | SAAV_1736 | -
MNXR14890_i: ATP:alpha-D-glucose 6-phosphotransferase | H(+) + alpha-D-glucose 6-phosphate(2-) + ADP <=> ATP + alpha-D-glucose | intracellular | 2.7.1.1, 2.7.1.2 | SAAV_1539 | -
MNXR14977_i: Polyphosphate:D-glucose 6-phosphotransferase | an oligophosphate + alpha-D-glucose <=> an oligophosphate + alpha-D-glucose 6-phosphate(2-) | intracellular | 2.7.1.63 | SAAV_1539 | -
MNXR35952_i: ATP:D-fructose 6-phosphotransferase | H(+) + ADP + beta-D-fructofuranose 6-phosphate(2-) <=> beta-D-fructofuranose + ATP | intracellular | 2.7.1.1, 2.7.1.4 | SAAV_2088 | -
MNXR35641_i: D-mannose-6-phosphate aldose-ketose-isomerase | beta-D-fructofuranose 6-phosphate(2-) <=> D-mannopyranose 6-phosphate(2-) | intracellular | 5.3.1.8 | SAAV_2198 or SAAV_2712 | -
MNXR542_i: N-Acetyl-D-glucosamine-6-phosphate amidohydrolase | H2O + N-acetyl-D-glucosamine 6-phosphate <=> acetate + 2-ammonio-2-deoxy-D-glucopyranose 6-phosphate(1-) | intracellular | 3.5.1.25 | SAAV_0663 | -
MNXR4183_i: D-Glucosamine 1-phosphate 1,6-phosphomutase | alpha-D-glucosamine 1-phosphate(1-) <=> 2-ammonio-2-deoxy-D-glucopyranose 6-phosphate(1-) | intracellular | 5.4.2.10, 5.4.2.2 | SAAV_2215 | -
MNXR55998_i: UDP-glucose 4-epimerase | UDP-D-glucose(2-) <=> UDP-alpha-D-galactose | intracellular | 5.1.3.2 | SAAV_0096 or SAAV_0130 | -
MNXR55977_i: UDP-N-acetyl-D-glucosamine 2-epimerase | H2O + UDP-N-acetyl-alpha-D-glucosamine(2-) <=> H(+) + UDP + N-acetyl-alpha-D-mannosamine | intracellular | 3.2.1.-, 3.2.1.183, 5.1.3.14 | SAAV_0123 or SAAV_0132 or SAAV_2166 | -
MNXR54958_i: D-Mannitol:NAD+ 2-oxidoreductase | pyruvate + N-acetyl-alpha-D-mannosamine <=> N-acetylneuraminate | intracellular | 4.1.3.3 | SAAV_0282 | -
MNXR55976_i: UDP-N-acetyl-D-glucosamine 2-epimerase | UDP-N-acetyl-alpha-D-glucosamine(2-) <=> UDP-N-acetyl-alpha-D-mannosamine | intracellular | 5.1.3.14 | SAAV_0123 or SAAV_0132 or SAAV_2166 | -
MNXR55975_i: UDP-N-acetyl-D-mannosamine:NAD+ 1-oxidoreductase | H2O + 2 NAD(+) + UDP-N-acetyl-alpha-D-mannosamine <=> 3 H(+) + 2 NADH(2-) + UDP-N-acetyl-alpha-D-mannosaminouronate | intracellular | 1.1.1.336 | SAAV_0131 | -
MNXR56251_i: UDP-N-acetylmuramate:NADP+ oxidoreductase | H(+) + NADH(2-) + UDP-N-acetyl-3-O-(1-carboxylatovinyl)-alpha-D-glucosamine <=> UDP-N-acetyl-alpha-D-muramate + NAD(+) | intracellular | 1.1.1.158 | SAAV_0700 | -
MNXR55988_i: UDP-N-acetylmuramate:NADP+ oxidoreductase | H(+) + UDP-N-acetyl-3-O-(1-carboxylatovinyl)-alpha-D-glucosamine + NADPH <=> NADP(+) + UDP-N-acetyl-alpha-D-muramate | intracellular | 1.1.1.158 | SAAV_0700 | -
MNXR55980_i: Phosphoenolpyruvate:UDP-N-acetyl-D-glucosamine 1-carboxyvinyl-transferase | UDP-N-acetyl-alpha-D-glucosamine(2-) + phosphoenolpyruvate <=> UDP-N-acetyl-3-O-(1-carboxylatovinyl)-alpha-D-glucosamine + phosphate | intracellular | 2.5.1.7 | SAAV_2155 or SAAV_2179 | -
MNXR55038_i: N-Acetyl-D-glucosamine 6-phosphate 2-epimerase | N-acetyl-D-glucosamine 6-phosphate <=> N-acetyl-D-mannosamine-6-phosphate | intracellular | 5.1.3.9 | SAAV_0285 | -
MNXR393_i: N-acetylmuramate 6-phosphate hydro-lyase (N-acetyl-D-glucosamine 6-phosphate forming) | (R)-lactate + N-acetyl-D-glucosamine 6-phosphate <=> N-acetyl-beta-muramate 6-phosphate + H2O | intracellular | 4.2.1.126 | SAAV_0160 | -